AGORA2 Streptococcus salivarius SK126: Inositol phosphate metabolism
Organism: Streptococcus salivarius SK126
5 reactions and 3 genes.

- H2O + 1D-myo-inositol 1-phosphate(2-) -> myo-inositol + phosphate in the cytosol. Myo-Inositol 1-Phosphatase (EC 3.1.3.25), encoded by STRSA0001_RS05220.
- H2O + 1D-myo-inositol 3-phosphate(2-) -> myo-inositol + phosphate in the cytosol. Myo-Inositol 3-Phosphatase (EC 3.1.3.25), encoded by STRSA0001_RS05220.
- H2O + 1D-myo-inositol 4-phosphate(2-) -> myo-inositol + phosphate in the cytosol. Myo-Inositol 4-Phosphatase (EC 3.1.3.25), encoded by STRSA0001_RS05220.
- H2O + myo-inositol hexakisphosphate(12-) <-> myo-inositol 1,3,4,5,6-pentakisphosphate(10-) + phosphate in the cytosol. myo-Inositol-hexakisphosphate 6-phosphohydrolase, encoded by STRSA0001_RS03240.
- ATP + 1-phosphatidyl-1D-myo-inositol 4-phosphate(3-) <-> ADP + H+ + phosphatidylinositol 4,5-bisphosphate in the cytosol. ATP:1-phosphatidyl-1D-myo-inositol-4-phosphate 5-phosphotransferase, encoded by WP_002885924.1.

Genes: STRSA0001_RS05220, STRSA0001_RS03240, WP_002885924.1